Reactions with no subsystem in [Ruminococcus] lactaris (metagenomic species pangenome msp_0250) (part 1 of 3)
Subsystem of Gut microbiome atlas model msp_0250, a genome-scale metabolic model of [Ruminococcus] lactaris (metagenomic species pangenome msp_0250). It holds 559 reactions.

- 2 Melitose ⇌ Sucrose + 1F-alpha-D-Galactosylraffinose in the cytosol. Raffinose:raffinose alpha-D-galactosyltransferase (EC 2.4.1.166), no gene assigned.
- NADH + H+ + CoA-disulfide → NAD + 2 CoA in the cytosol. CoA:NAD+ oxidoreductase (EC 1.8.1.14), no gene assigned.
- Phosphate + PPi → H2O + Triphosphate in the cytosol. Triphosphate phosphohydrolase (EC 3.6.1.25, 3.6.1.1), no gene assigned.
- ADP + H+ + Triphosphate → ATP + PPi in the cytosol. ATP:polyphosphate phosphotransferase (EC 2.7.4.1), no gene assigned.
- AMP + H+ + Triphosphate ⇌ ADP + PPi in the cytosol. adenylate kinase (Inorganic triphosphate) (EC 2.7.4.3), no gene assigned.
- NH3 + S-Inosyl-L-homocysteine → H2O + S-Adenosyl-homocysteine + H+ in the cytosol. S-Adenosyl-L-homocysteine aminohydrolase (EC 3.5.4.28), no gene assigned.
- 2 S-Adenosyl-L-methionine + 2 H+ + Uroporphyrin III ⇌ 2 S-Adenosyl-homocysteine + Sirohydrochlorin in the cytosol. S-Adenosyl-L-methionine:uroporphyrin-III C-methyltransferase (EC 2.1.1.107), no gene assigned.
- S-Adenosyl-L-methionine + Cobalt-precorrin 2 ⇌ S-Adenosyl-homocysteine + H+ + Cobalt-precorrin 3 in the cytosol. S-adenosyl-L-methionine:cobalt-factor-II C20-methyltransferase (EC 2.1.1.151), no gene assigned.
- 2 S-Adenosyl-L-methionine + UroporphyrinogenIII ⇌ 2 S-Adenosyl-homocysteine + 4 H+ + Sirohydrochlorin in the cytosol. uroporphyrinogen methyltransferase (EC 2.1.1.107), no gene assigned.
- 2 S-Adenosyl-L-methionine + dTDP-3-amino-3,4,6-trideoxy-D-glucose ⇌ 2 S-Adenosyl-homocysteine + dTDP-alpha-D-desosamine in the cytosol. S-adenosyl-L-methionine:dTDP-3-amino-3,4,6-trideoxy-D-glucoseN-methyltransferase (dTDP-D-desosamine-forming) (EC 2.1.1.-), no gene assigned.
- Fe2+ + Sirohydrochlorin ⇌ 2 H+ + Siroheme in the cytosol. sirohydrochlorin ferrochelatase, no gene assigned.
- 54.613 H2O + 59.98 ATP + 0.001787 NAD + 4.5e-05 NADH + 0.000335 NADPH + 0.000112 NADP + 0.000168 CoA + 0.01128 NH3 + 0.000223 FAD + 0.000223 Pyridoxal phosphate + 0.000223 S-Adenosyl-L-methionine + 0.000279 Acetyl-CoA + 0.2557 L-Glutamate + 0.000223 Heme + 0.003008 Mn2+ + 0.5953 Glycine + 0.003008 Zn2+ + 0.4991 L-Alanine + 0.2091 GTP + 0.3334 L-Lysine + 0.2342 L-Aspartate + 0.000223 GSH + 0.00376 Sulfate + 0.2874 L-Arginine + 0.1298 CTP + 0.2557 L-Glutamine + 0.2097 L-Serine + 0.000223 TPP + 0.003008 Cu2+ + 0.1493 L-Methionine + 0.1401 UTP + 0.004512 Ca2+ + 0.05523 L-Tryptophan + 0.18 L-Phenylalanine + 0.134 L-Tyrosine + 3.1e-05 Malonyl-CoA + 9.8e-05 Succinyl-CoA + 0.08899 L-Cysteine + 0.000223 Tetrahydrofolate + 0.004512 Cl- + 0.4378 L-Leucine + 0.02481 dATP + 0.03327 Putrescine + 0.0921 L-Histidine + 0.000223 5-10-Methylenetetrahydrofolate + 0.2148 L-Proline + 0.2342 L-Asparagine + 0.003008 Co2+ + 0.4119 L-Valine + 0.2465 L-Threonine + 0.000223 10-Formyltetrahydrofolate + 0.000223 Chorismate + 0.000223 Riboflavin + 0.02561 dGTP + 0.007519 Mg + 0.006744 Spermidine + 0.2823 L-Isoleucine + 0.000223 5-Methyltetrahydrofolate + 0.02561 dCTP + 0.02481 TTP + 0.000223 Siroheme + 5.5e-05 Bactoprenyl diphosphate + 0.006767 Fe2+ + 0.006767 fe3 + 0.001345 two linked disacharide tripeptide murein units (uncrosslinked, middle of chain) + 0.000605 two disacharide linked murein units, tripeptide crosslinked tetrapeptide (A2pm->D-ala) (middle of chain) + 0.005381 two linked disacharide tetrapeptide murein units (uncrosslinked, middle of chain) + 0.005448 two disacharide linked murein units, tetrapeptide corsslinked tetrapeptide (A2pm->D-ala) (middle of chain) + 0.000673 three disacharide linked murein units (tetrapeptide crosslinked tetrapeptide (A2pm->D-ala) & tetrapeptide corsslinked tetrapeptide (A2pm->D-ala)) (middle of chain) → 59.81 ADP + 58.8062 Phosphate + 0.7498 PPi + 59.81 H+ + Biomass in the cytosol. Biomass_Bacteria, no gene assigned.
- H2O + Acetamide → NH3 + Acetate in the cytosol. Acetamide amidohydrolase (EC 3.5.1.4), no gene assigned.
- Selenocysteine + O-Acetylhomoserine ⇌ Acetate + H+ + Selenocystathionine in the cytosol. O-Acetylhomoserine succinate-lyase (adding cysteine) (EC 2.5.1.48), no gene assigned.
- Acetate + Acyl-CoA ⇌ Acetyl-CoA + Alkanate in the cytosol. Acyl-CoA:acetate CoA-transferase (EC 2.8.3.8), no gene assigned.
- Acetyl-CoA + Maltose → CoA + Acetyl-maltose in the cytosol. Acetyl-CoA:maltose O-acetyltransferase (EC 2.3.1.79), no gene assigned.
- CoA + 2-Oxoglutarate + H+ + dTDP-4-acetamido-4,6-dideoxy-D-glucose ⇌ Acetyl-CoA + L-Glutamate + dTDP-4-oxo-6-deoxy-D-glucose in the cytosol. dTDP-4-acetamido-4,6-dideoxy-D-glucose:2-oxoglutarate (EC 2.6.1.33), no gene assigned.
- Acetyl-CoA + Chloramphenicol → CoA + Chloramphenicol 3-acetate in the cytosol. Acetyl-CoA:chloramphenicol O3-acetyltransferase (EC 2.3.1.28), no gene assigned.
- 14 NADPH + Acetyl-CoA + 20 H+ + 7 Malonyl-CoA → 6 H2O + 14 NADP + 8 CoA + 7 CO2 + Palmitate in the cytosol. KAS8 (EC 2.3.1.41), no gene assigned.
- 12 NADPH + Acetyl-CoA + 17 H+ + 6 Malonyl-CoA → 5 H2O + 12 NADP + 7 CoA + 6 CO2 + Myristic acid in the cytosol. b-ketoacyl synthetase (n-C14:0) (EC 2.3.1.41), no gene assigned.
- Acetyl-CoA + beta-D-Galactoside → CoA + 6-Acetyl-beta-D-galactoside in the cytosol. Acyl-CoA:beta-D-galactoside 6-acetyltransferase (EC 2.3.1.18), no gene assigned.
- Acetyl-CoA + Carboxybiotin-carboxyl-carrier protein → Malonyl-CoA + Holo-[carboxylase] in the cytosol. Acetyl-CoA:carbon-dioxide ligase (ADP-forming) (EC 6.4.1.2), no gene assigned.
- 10 NADPH + 14 H+ + 5 Malonyl-CoA + Isobutyryl-CoA → 4 H2O + 10 NADP + 6 CoA + 5 CO2 + fa1 in the cytosol. KAS1 (EC 2.3.1.41), no gene assigned.
- ATP + CoA + H+ + fa1 → PPi + AMP + fa1coa in the cytosol. FACOAL140(ISO) (EC 6.2.1.3), no gene assigned.
- Glycerol-3-phosphate + 0.1 Palmitoyl-CoA + 0.03 strcoa + 0.03 Myristoyl-CoA + 0.07 fa11coa + 0.17 fa12coa + 0.01 fa1coa + 0.2 fa3coa + 0.34 fa4coa + 0.05 fa6coa ⇌ CoA + 0.01 1ag3p_BS in the cytosol. G3POA_BS (EC 2.3.1.15), no gene assigned.
- Glycerol-3-phosphate + 0.1 Palmitoyl-CoA + 0.03 strcoa + 0.03 Myristoyl-CoA + 0.07 Iso-C17:0 CoA + 0.17 Anteiso-C17:0 CoA + 0.01 Iso-C14:0 CoA + 0.2 Iso-C15:0 CoA + 0.34 Anteiso-C15:0 CoA + 0.05 Iso-C16:0 CoA ⇌ CoA + 0.01 1ag3p_BS in the cytosol. glycerol-3-phosphate O-acyltransferase (EC 2.3.1.15), no gene assigned.
- Glycerol-3-phosphate + fa1coa → CoA + 1-isotetradecanoyl-sn-glycerol 3-phosphate in the cytosol. isotetradecanoyl-glycerol-3-phosphate O-acyltransferase (EC 2.3.1.15), no gene assigned.
- fa1coa + 1-isotetradecanoyl-sn-glycerol 3-phosphate → CoA + 1,2-diisotetradecanoyl-sn-glycerol 3-phosphate in the cytosol. isotetradecanoyl-1-acylglycerol-3-phosphate O-acyltransferase (EC 2.3.1.51), no gene assigned.
- CTP + 1,2-diisotetradecanoyl-sn-glycerol 3-phosphate ⇌ PPi + CDP-1,2-diisotetradecanoylglycerol in the cytosol. isotetradecanoyl-phosphatidate cytidylyltransferase (EC 2.7.7.41), no gene assigned.
- L-Serine + CDP-1,2-diisotetradecanoylglycerol → CMP + H+ + Diisotetradecanoylphosphatidylserine in the cytosol. isotetradecanoyl-CDPdiacylglycerol-serine O-phosphatidyltransferase (EC 2.7.8.8), no gene assigned.
- Glycerol-3-phosphate + CDP-1,2-diisotetradecanoylglycerol → CMP + Diisotetradecanoylphosphatidylglycerophosphate in the cytosol. isotetradecanoyl-CDPdiacylglycerol:sn-glycerol-3-phosphate 3-phosphatidyltransferase (EC 2.7.8.5), no gene assigned.
- H2O + Diisotetradecanoylphosphatidylglycerophosphate → Phosphate + H+ + Diisotetradecanoylphosphatidylglycerol in the cytosol. isotetradecanoyl-Phosphatidylglycerophosphate phosphohydrolase (EC 3.1.3.27), no gene assigned.
- ATP + CoA + H+ + fa1 → PPi + AMP + Iso-C14:0 CoA in the cytosol. fatty-acid--CoA ligase (Iso-C14:0) (EC 6.2.1.3), no gene assigned.
- 12 NADPH + 17 H+ + 6 Malonyl-CoA + Isovaleryl-CoA → 5 H2O + 12 NADP + 7 CoA + 6 CO2 + fa11 in the cytosol. KAS11 (EC 2.3.1.41), no gene assigned.
- ATP + CoA + H+ + fa11 → PPi + AMP + fa11coa in the cytosol. FACOAL170(ISO) (EC 6.2.1.3), no gene assigned.
- Glycerol-3-phosphate + fa11coa → CoA + 1-isoheptadecanoyl-sn-glycerol 3-phosphate in the cytosol. isoheptadecanoyl-glycerol-3-phosphate O-acyltransferase (EC 2.3.1.15), no gene assigned.
- fa11coa + 1-isoheptadecanoyl-sn-glycerol 3-phosphate → CoA + 1,2-diisoheptadecanoyl-sn-glycerol 3-phosphate in the cytosol. isoheptadecanoyl-1-acylglycerol-3-phosphate O-acyltransferase (EC 2.3.1.51), no gene assigned.
- CTP + 1,2-diisoheptadecanoyl-sn-glycerol 3-phosphate ⇌ PPi + CDP-1,2-diisoheptadecanoylglycerol in the cytosol. isoheptadecanoyl-phosphatidate cytidylyltransferase (EC 2.7.7.41), no gene assigned.
- L-Serine + CDP-1,2-diisoheptadecanoylglycerol → CMP + H+ + Diisoheptadecanoylphosphatidylserine in the cytosol. isoheptadecanoyl-CDPdiacylglycerol-serine O-phosphatidyltransferase (EC 2.7.8.8), no gene assigned.
- Glycerol-3-phosphate + CDP-1,2-diisoheptadecanoylglycerol → CMP + Diisoheptadecanoylphosphatidylglycerophosphate in the cytosol. isoheptadecanoyl-CDPdiacylglycerol:sn-glycerol-3-phosphate 3-phosphatidyltransferase (EC 2.7.8.5), no gene assigned.
- H2O + Diisoheptadecanoylphosphatidylglycerophosphate → Phosphate + H+ + Diisoheptadecanoylphosphatidylglycerol in the cytosol. isoheptadecanoyl-Phosphatidylglycerophosphate phosphohydrolase (EC 3.1.3.27), no gene assigned.
- ATP + CoA + H+ + fa11 → PPi + AMP + Iso-C17:0 CoA in the cytosol. fatty-acid--CoA ligase (Iso-C17:0) (EC 6.2.1.3), no gene assigned.
- 12 NADPH + 17 H+ + 6 Malonyl-CoA + 2-Methylbutyryl-CoA → 5 H2O + 12 NADP + 7 CoA + 6 CO2 + fa12 in the cytosol. KAS12 (EC 2.3.1.41), no gene assigned.
- ATP + CoA + H+ + fa12 → PPi + AMP + fa12coa in the cytosol. FACOAL170(anteiso) (EC 6.2.1.3), no gene assigned.
- Glycerol-3-phosphate + fa12coa → CoA + 1-anteisoheptadecanoyl-sn-glycerol 3-phosphate in the cytosol. anteisoheptadecanoyl-glycerol-3-phosphate O-acyltransferase (EC 2.3.1.15), no gene assigned.
- fa12coa + 1-anteisoheptadecanoyl-sn-glycerol 3-phosphate → CoA + 1,2-dianteisoheptadecanoyl-sn-glycerol 3-phosphate in the cytosol. anteisoheptadecanoyl-1-acylglycerol-3-phosphate O-acyltransferase (EC 2.3.1.51), no gene assigned.
- CTP + 1,2-dianteisoheptadecanoyl-sn-glycerol 3-phosphate ⇌ PPi + CDP-1,2-dianteisoheptadecanoylglycerol in the cytosol. anteisoheptadecanoyl-phosphatidate cytidylyltransferase (EC 2.7.7.41), no gene assigned.
- L-Serine + CDP-1,2-dianteisoheptadecanoylglycerol → CMP + H+ + Dianteisoheptadecanoylphosphatidylserine in the cytosol. anteisoheptadecanoyl-CDPdiacylglycerol-serine O-phosphatidyltransferase (EC 2.7.8.8), no gene assigned.
- Glycerol-3-phosphate + CDP-1,2-dianteisoheptadecanoylglycerol → CMP + Dianteisoheptadecanoylphosphatidylglycerophosphate in the cytosol. anteisoheptadecanoyl-CDPdiacylglycerol:sn-glycerol-3-phosphate 3-phosphatidyltransferase (EC 2.7.8.5), no gene assigned.
- H2O + Dianteisoheptadecanoylphosphatidylglycerophosphate → Phosphate + H+ + Dianteisoheptadecanoylphosphatidylglycerol in the cytosol. anteisoheptadecanoyl-Phosphatidylglycerophosphate phosphohydrolase (EC 3.1.3.27), no gene assigned.
- ATP + CoA + H+ + fa12 → PPi + AMP + Anteiso-C17:0 CoA in the cytosol. fatty-acid--CoA ligase (anteiso-C17:0) (EC 6.2.1.3), no gene assigned.
- 10 NADPH + 14 H+ + 5 Malonyl-CoA + Isovaleryl-CoA → 4 H2O + 10 NADP + 6 CoA + 5 CO2 + fa3 in the cytosol. KAS3 (EC 2.3.1.41), no gene assigned.
- ATP + CoA + H+ + fa3 → PPi + AMP + fa3coa in the cytosol. FACOAL150(ISO) (EC 6.2.1.3), no gene assigned.
- Glycerol-3-phosphate + fa3coa → CoA + 1-isopentadecanoyl-sn-glycerol 3-phosphate in the cytosol. isopentadecanoyl-glycerol-3-phosphate O-acyltransferase (EC 2.3.1.15), no gene assigned.
- fa3coa + 1-isopentadecanoyl-sn-glycerol 3-phosphate → CoA + 1,2-diisopentadecanoyl-sn-glycerol 3-phosphate in the cytosol. isopentadecanoyl-1-acylglycerol-3-phosphate O-acyltransferase (EC 2.3.1.51), no gene assigned.
- CTP + 1,2-diisopentadecanoyl-sn-glycerol 3-phosphate ⇌ PPi + CDP-1,2-diisopentadecanoylglycerol in the cytosol. isopentadecanoyl-phosphatidate cytidylyltransferase (EC 2.7.7.41), no gene assigned.
- L-Serine + CDP-1,2-diisopentadecanoylglycerol → CMP + H+ + Diisopentadecanoylphosphatidylserine in the cytosol. isopentadecanoyl-CDPdiacylglycerol-serine O-phosphatidyltransferase (EC 2.7.8.8), no gene assigned.
- Glycerol-3-phosphate + CDP-1,2-diisopentadecanoylglycerol → CMP + Diisopentadecanoylphosphatidylglycerophosphate in the cytosol. isopentadecanoyl-CDPdiacylglycerol:sn-glycerol-3-phosphate 3-phosphatidyltransferase (EC 2.7.8.5), no gene assigned.
- H2O + Diisopentadecanoylphosphatidylglycerophosphate → Phosphate + H+ + Diisopentadecanoylphosphatidylglycerol in the cytosol. isopentadecanoyl-Phosphatidylglycerophosphate phosphohydrolase (EC 3.1.3.27), no gene assigned.
- ATP + CoA + H+ + fa3 → PPi + AMP + Iso-C15:0 CoA in the cytosol. fatty-acid--CoA ligase (Iso-C15:0) (EC 6.2.1.3), no gene assigned.
- 10 NADPH + 14 H+ + 5 Malonyl-CoA + 2-Methylbutyryl-CoA → 4 H2O + 10 NADP + 6 CoA + 5 CO2 + fa4 in the cytosol. KAS4 (EC 2.3.1.41), no gene assigned.
- ATP + CoA + H+ + fa4 → PPi + AMP + fa4coa in the cytosol. FACOAL150(anteiso) (EC 6.2.1.3), no gene assigned.
- Glycerol-3-phosphate + fa4coa → CoA + 1-anteisopentadecanoyl-sn-glycerol 3-phosphate in the cytosol. anteisopentadecanoyl-glycerol-3-phosphate O-acyltransferase (EC 2.3.1.15), no gene assigned.
- fa4coa + 1-anteisopentadecanoyl-sn-glycerol 3-phosphate → CoA + 1,2-dianteisopentadecanoyl-sn-glycerol 3-phosphate in the cytosol. anteisopentadecanoyl-1-acylglycerol-3-phosphate O-acyltransferase (EC 2.3.1.51), no gene assigned.
- CTP + 1,2-dianteisopentadecanoyl-sn-glycerol 3-phosphate ⇌ PPi + CDP-1,2-dianteisopentadecanoylglycerol in the cytosol. anteisopentadecanoyl-phosphatidate cytidylyltransferase (EC 2.7.7.41), no gene assigned.
- L-Serine + CDP-1,2-dianteisopentadecanoylglycerol → CMP + H+ + Dianteisopentadecanoylphosphatidylserine in the cytosol. anteisopentadecanoyl-CDPdiacylglycerol-serine O-phosphatidyltransferase (EC 2.7.8.8), no gene assigned.
- Glycerol-3-phosphate + CDP-1,2-dianteisopentadecanoylglycerol → CMP + Dianteisopentadecanoylphosphatidylglycerophosphate in the cytosol. anteisopentadecanoyl-CDPdiacylglycerol:sn-glycerol-3-phosphate 3-phosphatidyltransferase (EC 2.7.8.5), no gene assigned.
- H2O + Dianteisopentadecanoylphosphatidylglycerophosphate → Phosphate + H+ + Dianteisopentadecanoylphosphatidylglycerol in the cytosol. anteisopentadecanoyl-Phosphatidylglycerophosphate phosphohydrolase (EC 3.1.3.27), no gene assigned.
- ATP + CoA + H+ + fa4 → PPi + AMP + Anteiso-C15:0 CoA in the cytosol. fatty-acid--CoA ligase (anteiso-C15:0) (EC 6.2.1.3), no gene assigned.
- 12 NADPH + 17 H+ + 6 Malonyl-CoA + Isobutyryl-CoA → 5 H2O + 12 NADP + 7 CoA + 6 CO2 + fa6 in the cytosol. KAS6 (EC 2.3.1.41), no gene assigned.
- ATP + CoA + H+ + fa6 → PPi + AMP + fa6coa in the cytosol. FACOAL160(ISO) (EC 6.2.1.3), no gene assigned.
- Glycerol-3-phosphate + fa6coa → CoA + 1-isohexadecanoyl-sn-glycerol 3-phosphate in the cytosol. isohexadecanoyl-glycerol-3-phosphate O-acyltransferase (EC 2.3.1.15), no gene assigned.
- fa6coa + 1-isohexadecanoyl-sn-glycerol 3-phosphate → CoA + 1,2-diisohexadecanoyl-sn-glycerol 3-phosphate in the cytosol. isohexadecanoyl-1-acylglycerol-3-phosphate O-acyltransferase (EC 2.3.1.51), no gene assigned.
- CTP + 1,2-diisohexadecanoyl-sn-glycerol 3-phosphate ⇌ PPi + CDP-1,2-diisohexadecanoylglycerol in the cytosol. isohexadecanoyl-phosphatidate cytidylyltransferase (EC 2.7.7.41), no gene assigned.
- L-Serine + CDP-1,2-diisohexadecanoylglycerol → CMP + H+ + Diisohexadecanoylphosphatidylserine in the cytosol. isohexadecanoyl-CDPdiacylglycerol-serine O-phosphatidyltransferase (EC 2.7.8.8), no gene assigned.
- Glycerol-3-phosphate + CDP-1,2-diisohexadecanoylglycerol → CMP + Diisohexadecanoylphosphatidylglycerophosphate in the cytosol. isohexadecanoyl-CDPdiacylglycerol:sn-glycerol-3-phosphate 3-phosphatidyltransferase (EC 2.7.8.5), no gene assigned.
- H2O + Diisohexadecanoylphosphatidylglycerophosphate → Phosphate + H+ + Diisohexadecanoylphosphatidylglycerol in the cytosol. isohexadecanoyl-Phosphatidylglycerophosphate phosphohydrolase (EC 3.1.3.27), no gene assigned.
- ATP + CoA + H+ + fa6 → PPi + AMP + Iso-C16:0 CoA in the cytosol. fatty-acid--CoA ligase (Iso-C16:0) (EC 6.2.1.3), no gene assigned.
- 11 NADPH + 16 H+ + 6 Malonyl-CoA + 2-Methylbutyryl-CoA ⇌ 5 H2O + 11 NADP + 7 CoA + 6 CO2 + Fatty acid (Anteiso-C17:1) in the cytosol. b-ketoacyl synthetase (Anteiso-C17:1) (EC 2.3.1.41), no gene assigned.
- ATP + CoA + Fatty acid (Anteiso-C17:1) → PPi + AMP + Anteiso-C17:1 CoA in the cytosol. fatty-acid--CoA ligase (anteiso-C17:1) (EC 6.2.1.3), no gene assigned.
- 16 NADPH + Acetyl-CoA + 23 H+ + 8 Malonyl-CoA → 7 H2O + 16 NADP + 9 CoA + 8 CO2 + ocdca in the cytosol. b-ketoacyl synthetase (n-C18:0) (EC 2.3.1.41), no gene assigned.
- ATP + CoA + H+ + ocdca → PPi + AMP + strcoa in the cytosol. fatty-acid-CoA ligase (octadecanoate transport via vectoral Co-A coupling) (EC 6.2.1.3), no gene assigned.
- strcoa + 1-octadecanoyl-sn-glycerol 3-phosphate → CoA + 1,2-dioctadecanoyl-sn-glycerol 3-phosphate in the cytosol. stearoyl-1-acylglycerol-3-phosphate O-acyltransferase (EC 2.3.1.51), no gene assigned.
- CTP + 1,2-dioctadecanoyl-sn-glycerol 3-phosphate ⇌ PPi + CDP-1,2-dioctadecanoylglycerol in the cytosol. CDP-diacylglycerol synthetase (n-C18:0) (EC 2.7.7.41), no gene assigned.
- Glycerol-3-phosphate + CDP-1,2-dioctadecanoylglycerol ⇌ CMP + Phosphatidylglycerophosphate dioctadecanoyl in the cytosol. Phosphatidylglycerol synthase (n-C18:0) (EC 2.7.8.5), no gene assigned.
- H2O + Phosphatidylglycerophosphate dioctadecanoyl → Phosphate + H+ + Phosphatidylglycerol dioctadecanoyl in the cytosol. phosphatidylglycerol phosphate phosphatase (n-C18:0) (EC 3.1.3.27), no gene assigned.
- L-Serine + CDP-1,2-dioctadecanoylglycerol → CMP + H+ + phosphatidylserine dioctadecanoyl in the cytosol. Phosphatidylserine syntase (n-C18:0) (EC 2.7.8.8), no gene assigned.
- 2 H+ + phosphatidylserine dioctadecanoyl ⇌ CO2 + phosphatidylethanolamine dioctadecanoyl in the cytosol. Phosphatidylserine decarboxylase (n-C18:0) (EC 4.1.1.65), no gene assigned.
- 15 NADPH + Acetyl-CoA + 22 H+ + 8 Malonyl-CoA → 7 H2O + 15 NADP + 9 CoA + 8 CO2 + octadecenoate in the cytosol. b-ketoacyl synthetase (n-C18:1) (EC 2.3.1.41), no gene assigned.
- ATP + CoA + H+ + octadecenoate → PPi + AMP + Octadecenoyl-CoA in the cytosol. fatty-acid-CoA ligase (octadecenoate transport via vectoral Co-A coupling) (EC 6.2.1.3), no gene assigned.
- 11 NADPH + 16 H+ + 6 Malonyl-CoA + Isobutyryl-CoA ⇌ 5 H2O + 11 NADP + 7 CoA + 6 CO2 + Fatty acid (Iso-C16:1) in the cytosol. b-ketoacyl synthetase (Iso-C16:1) (EC 2.3.1.41), no gene assigned.
- ATP + CoA + Fatty acid (Iso-C16:1) → PPi + AMP + Iso-C16:1 CoA in the cytosol. fatty-acid--CoA ligase (Iso-C16:1) (EC 6.2.1.3), no gene assigned.
- 13 NADPH + Acetyl-CoA + 19 H+ + 7 Malonyl-CoA → 6 H2O + 13 NADP + 8 CoA + 7 CO2 + hexadecenoate in the cytosol. b-ketoacyl synthetase (n-C16:1) (EC 2.3.1.41), no gene assigned.
- ATP + CoA + H+ + hexadecenoate → PPi + AMP + Hexadecenoyl-CoA in the cytosol. fatty-acid-CoA ligase (hexadecenoate transport via vectoral Co-A coupling) (EC 6.2.1.3), no gene assigned.
- 11 NADPH + 16 H+ + 6 Malonyl-CoA + Isovaleryl-CoA ⇌ 5 H2O + 11 NADP + 7 CoA + 6 CO2 + Fatty acid (Iso-C17:1) in the cytosol. b-ketoacyl synthetase (Iso-C17:1) (EC 2.3.1.41), no gene assigned.
- ATP + CoA + Fatty acid (Iso-C17:1) → PPi + AMP + Iso-C17:1 CoA in the cytosol. fatty-acid--CoA ligase (Iso-C17:1) (EC 6.2.1.3), no gene assigned.
- ATP + H2CO3 + Holo-[carboxylase] ⇌ ADP + Phosphate + H+ + Carboxybiotin-carboxyl-carrier protein in the cytosol. biotin-carboxyl-carrier-protein:carbon-dioxide ligase (ADP-forming) (EC 6.3.4.14), no gene assigned.
- Acetyl-CoA + Heparan sulfate alpha-D-glucosaminide ⇌ CoA + Heparan sulfate N-acetyl-alpha-D-glucosaminide in the cytosol. Acetyl-CoA:heparan-alpha-D-glucosaminide N-acetyltransferase (EC 2.3.1.78), no gene assigned.
- Acetyl-CoA + D-Glucose → CoA + 6-Acetyl-D-glucose in the cytosol. D-glucose O-acetyltransferase (EC 2.3.1.79), no gene assigned.
- Acetyl-CoA + Hexanoate ⇌ Acetate + Hexanoyl-CoA in the cytosol. Acetyl-CoA:hexanoate-CoA transferase (EC 2.8.3.8), no gene assigned.
- Acetyl-CoA + Spermidine → CoA + H+ + N8-Acetylspermidine in the cytosol. Spermidine acetyltransferase (N8) (EC 2.3.1.57), no gene assigned.
- 2 Acetyl-CoA + Spermine → 2 CoA + 2 H+ + N1,N12-Diacetylspermine in the cytosol. Spermidine acetyltransferase (spermine) (EC 2.3.1.57), no gene assigned.
- Acetyl-CoA + Histone-L-lysine → CoA + Acetylhistone in the cytosol. Acetyl-CoA:histone acetyltransferase (EC 2.3.1.48), no gene assigned.
- Acetyl-CoA + Phosphinothricin ⇌ CoA + N-Acetylphinothricin in the cytosol. acetyl-CoA:phosphinothricin N-acetyltransferase (EC 2.3.1.183), no gene assigned.
- ATP + L-Glutamate + 10-Formyltetrahydrofolate → ADP + Phosphate + H+ + 10-Formyl-THF-L-glutamate in the cytosol. 10-Formyltetrahydrofolate:L-glutamate ligase (ADP-forming) (EC 6.3.2.12, 6.3.2.17), no gene assigned.
- ATP + L-Glutamate + 10-Formyl-THF-L-glutamate → ADP + Phosphate + H+ + 10-Formyl-THF-polyglutamate in the cytosol. 10-Formyltetrahydrofolyl L-glutamate:L-glutamate gamma-ligase (EC 6.3.2.17), no gene assigned.
- L-Glutamate + Aromatic oxo acid → 2-Oxoglutarate + 3 H+ + Aromatic amino acid in the cytosol. Aromatic-amino-acid:2-oxoglutarate aminotransferase (EC 2.6.1.57), no gene assigned.
- 2-Oxoglutarate + 4-Hydroxy-L-glutamate ⇌ L-Glutamate + 4-Hydroxy-2-oxoglutarate in the cytosol. 4-Hydroxy-L-glutamate:2-oxoglutarate aminotransferase (EC 2.6.1.23, 2.6.1.1), no gene assigned.
- L-Glutamate + H+ + L-3-Cyanoalanine → H2O + CO2 + gamma-Glutamyl-3-aminopropiononitrile in the cytosol. (5-Glutamyl)-peptide:amino-acid 5-glutamyltransferase (EC 2.3.2.2), no gene assigned.
- 2 L-Glutamate + Oxidizedferredoxin ⇌ 2-Oxoglutarate + L-Glutamine + 2 H+ + Reducedferredoxin in the cytosol. L-Glutamate:ferredoxin oxidoreductase (transaminating) (EC 1.4.7.1), no gene assigned.
- NADPH + CO2 + 2-Oxoglutarate → NADP + 2 H+ + Oxalosuccinate in the cytosol. Oxalosuccinate:NADP+ oxidoreductase (decarboxylating) (EC 1.1.1.42), no gene assigned.
- CO2 + H+ + Succinyl-CoA + Reducedferredoxin ⇌ CoA + 2-Oxoglutarate + Oxidizedferredoxin in the cytosol. 2-oxoglutarate synthase (rev) (EC 1.2.7.3), no gene assigned.
- NADH + 2-Oxoglutarate + H+ → NAD + 2-Hydroxyglutarate in the cytosol. rxn11732 (EC 1.1.1.95), no gene assigned.
- 2 Oxidizedferredoxin + H2 → 2 H+ + 2 Reducedferredoxin in the cytosol. Reduced ferredoxin:H+ oxidoreductase (EC 1.12.7.2), no gene assigned.
- 7 H+ + Sulfite + 3 Reducedferredoxin → 3 H2O + H2S + 3 Oxidizedferredoxin in the cytosol. Hydrogen-sulfide:ferredoxin oxidoreductase (EC 1.8.7.1), no gene assigned.
- 2 S-Adenosyl-L-methionine + 2 H2S + Protein N6-(octanoyl)lysine → 2 L-Methionine + 2 5'-Deoxyadenosine + Protein N6-(lipoyl)lysine in the cytosol. protein N6-(octanoyl)lysine:sulfur sulfurtransferase (EC 2.8.1.8), no gene assigned.
- S-Adenosyl-L-methionine + Dihydroflavodoxin + [Formate C-acetyltransferase]-glycine ⇌ L-Methionine + 5'-Deoxyadenosine + Flavodoxin semiquinone + [Formate C-acetyltransferase]-glycin-2-yl radical in the cytosol. Formate acetyltransferase-glycine (EC 1.97.1.4), no gene assigned.
- H2O + L-Methionine + trdox ⇌ trdrd + L-Methionine (S)-S-oxide in the cytosol. L-methionine:thioredoxin-disulfide S-oxidoreductase (EC 1.8.4.11, 1.8.4.13), no gene assigned.
- APS + trdrd → AMP + Sulfite + trdox in the cytosol. APSPTi (EC 1.8.4.10), no gene assigned.
- H2O + trdox + Peptide-L-methionine ⇌ trdrd + Peptide-L-methionine (S)-S-oxide in the cytosol. peptide-L-methionine:thioredoxin-disulfide S-oxidoreductase (EC 1.8.4.11), no gene assigned.
- H2S2O3 + O-Acetyl-L-serine + trdrd → Acetate + Sulfite + L-Cysteine + trdox in the cytosol. cysteine synthase (Thiosulfate) (EC 4.2.99.8, 2.5.1.47, 2.5.1.49), no gene assigned.
- Succinate + Cystathionine ⇌ L-Cysteine + O-Succinyl-L-homoserine in the cytosol. O-Succinyl-L-homoserine succinate-lyase (adding cysteine) (EC 2.5.1.48, 4.2.99.9), no gene assigned.
- CTP + L-Cysteine + 4-phosphopantothenate → Phosphate + H+ + CDP + (R)-4'-Phosphopantothenoyl-L-cysteine in the cytosol. phosphopantothenate-cysteine ligase (EC 6.3.2.5), no gene assigned.
- Phosphoenolpyruvate + CDP → Pyruvate + CTP in the cytosol. CTP:pyruvate O2-phosphotransferase (EC 2.7.1.40), no gene assigned.
- H2O + Cystathionine ⇌ NH3 + Pyruvate + Homocysteine in the cytosol. Cystathionine L-homocysteine-lyase (deaminating) (EC 4.4.1.8), no gene assigned.
- TPP + ALCTT ⇌ Pyruvate + 2-Hydroxyethyl-ThPP in the cytosol. 2-Acetolactate pyruvate-lyase (carboxylating) (EC 2.2.1.6), no gene assigned.
- CoA + Pyruvate + Oxidizedferredoxin → CO2 + Acetyl-CoA + H+ + Reducedferredoxin in the cytosol. rxn05938 (EC 1.2.7.1), no gene assigned.
- NADP + H+ + Reducedferredoxin ⇌ NADPH + Oxidizedferredoxin in the cytosol. Ferredoxin:NADP+ oxidoreductase (EC 1.18.1.2), no gene assigned.
- CoA + 2-Oxobutyrate + Oxidizedferredoxin ⇌ CO2 + H+ + Propionyl-CoA + Reducedferredoxin in the cytosol. 2-oxobutanoate:ferredoxin 2-oxidoreductase (CoA-propionylating) (EC 1.2.7.1, 1.2.7.2), no gene assigned.
- CO2 + H+ + S-2-(Indol-3-yl)acetyl-CoA + Reducedferredoxin → CoA + Indolepyruvate + Oxidizedferredoxin in the cytosol. 3-(indol-3-yl)pyruvate:ferredoxin oxidoreductase (EC 1.2.7.8), no gene assigned.
- 3 H2O + Selenide + 6 Oxidizedferredoxin ⇌ 6 H+ + Selenite + 6 Reducedferredoxin in the cytosol. Hydrogen-sulfide:ferredoxin oxidoreductase (EC 1.8.7.1), no gene assigned.
- Pyruvate + H+ + Protein N-pros-phosphohistidine → Phosphoenolpyruvate + Protein histidine in the cytosol. Phosphoenolpyruvate:protein-L-histidine N-pros-phosphotransferase (EC 2.7.3.9), no gene assigned.
- UDP + Phosphoenolpyruvate → Pyruvate + UTP in the cytosol. UTP:pyruvate O2-phosphotransferase (EC 2.7.1.40), no gene assigned.
- CoA + Pyruvate + FMN + H+ → CO2 + Acetyl-CoA + FMNH2 in the cytosol. PDH2 (EC 1.2.7.1), no gene assigned.
- 5-10-Methylenetetrahydrofolate + dUMP + FMNH2 ⇌ FMN + Tetrahydrofolate + dTMP in the cytosol. TMDSf (EC 2.1.1.45), no gene assigned.
- NAD + Tetrahydrofolate → NADH + 3 H+ + Folate in the cytosol. 5,6,7,8-Tetrahydrofolate:NAD+ oxidoreductase (EC 1.5.1.3), no gene assigned.
- NADP + Tetrahydrofolate → NADPH + 3 H+ + Folate in the cytosol. 5,6,7,8-Tetrahydrofolate:NADP+ oxidoreductase (EC 1.5.1.3), no gene assigned.
- Tetrahydrofolate + S-aminomethyldihydrolipoamide ⇌ NH3 + 5-10-Methylenetetrahydrofolate + Dihydrolipoamide in the cytosol. glycine-cleavage system (lipoamide) irreversible, mitochondrial (EC 2.1.2.10), no gene assigned.
- 5-10-Methylenetetrahydrofolate + FADH2 ⇌ FAD + 5-Methyltetrahydrofolate in the cytosol. 5-Methyltetrahyfrofolate:(acceptor) oxidoreductase (EC 1.5.1.20, 1.7.99.5), no gene assigned.
- 5-10-Methylenetetrahydrofolate + FADH2 + tRNA UpsiC → FAD + Tetrahydrofolate + tRNA TpsiC in the cytosol. 5,10-Methylenetetrahydrofolate:tRNA-UpsiC (EC 2.1.1.74), no gene assigned.
- NAD + Dihydrolipoamide ⇌ NADH + H+ + Lipoamide in the cytosol. Dihydrolipoamide:NAD+ oxidoreductase (EC 1.8.1.4), no gene assigned.
- Glycine + H+ + Lipoamide ⇌ CO2 + S-aminomethyldihydrolipoamide in the cytosol. glycine-cleavage complex (lipoamide), mitochondrial (EC 1.4.4.2), no gene assigned.
- H2O + Pyruvate + Glyceraldehyde3-phosphate → Phosphate + CO2 + 1-Deoxy-D-xylulose in the cytosol. Hypothetical enzyme, no gene assigned.
- L-Tyrosine + L-Cysteine + 1-Deoxy-D-xylulose → H2O + CO2 + NH3 + Pyruvate + 2 H+ + 4-Methyl-5--2-hydroxyethyl-thiazole + 4-Hydroxy-benzylalcohol in the cytosol. thiazole synthesis from xylulose, no gene assigned.
- Pyruvate + dCTP ⇌ Phosphoenolpyruvate + dCDP in the cytosol. rxn90004 (EC 2.7.1.40), no gene assigned.
- Phosphoenolpyruvate + IDP → Pyruvate + ITP in the cytosol. ITP:pyruvate O2-phosphotransferase (EC 2.7.1.40), no gene assigned.
- Pyruvate + TTP ⇌ Phosphoenolpyruvate + dTDP in the cytosol. rxn90005 (EC 2.7.1.40), no gene assigned.
- ITP + D-fructose-6-phosphate → IDP + D-fructose-1,6-bisphosphate in the cytosol. ITP:D-fructose-6-phosphate 1-phosphotransferase (EC 2.7.1.11), no gene assigned.
- AMP + ITP ⇌ ADP + IDP in the cytosol. adentylate kinase (ITP) (EC 2.7.4.3), no gene assigned.
- ITP + Sedoheptulose7-phosphate → IDP + Sedoheptulose 1,7-bisphosphate in the cytosol. ITP:Sedoheptulose 7-phosphate 1-phosphotransferase (EC 2.7.1.11), no gene assigned.
- NAD + 4-Hydroxy-benzylalcohol ⇌ NADH + H+ + p-Hydroxybenzaldehyde in the cytosol. 4-hydroxy-benzyl-alcohol dehydrogenase, no gene assigned.
- UTP + D-fructose-6-phosphate → UDP + D-fructose-1,6-bisphosphate in the cytosol. UTP:D-fructose-6-phosphate 1-phosphotransferase (EC 2.7.1.11), no gene assigned.
- UTP + Sedoheptulose7-phosphate → UDP + Sedoheptulose 1,7-bisphosphate in the cytosol. UTP:Sedoheptulose 7-phosphate 1-phosphotransferase (EC 2.7.1.11), no gene assigned.
- UTP + N-Acetyl-D-glucosamine1-phosphate ⇌ PPi + UDP-N-acetyl-D-galactosamine in the cytosol. UDP-N-acetylglucosamine diphosphorylase (EC 2.7.7.23), no gene assigned.
- UDP-N-acetyl-D-galactosamine + D-Glucuronyl-N-acetyl-1,3-beta-D-galactosaminylproteoglycan ⇌ UDP + N-Acetyl-beta-D-galactosaminyl-1,4-beta-D-glucuronyl-N-acetyl-1,3- beta-D-galactosaminylproteoglycan in the cytosol. UDP-N-acetyl-D-galactosamine:D-glucuronyl-N-acetyl-1,3-beta-D- (EC 2.4.1.175), no gene assigned.
- 2-Oxobutyrate + 2-Hydroxyethyl-ThPP → TPP + 2-Aceto-2-hydroxybutanoate in the cytosol. (S)-2-Aceto-2-hydroxybutanoate pyruvate-lyase (carboxylating) (EC 2.2.1.6), no gene assigned.
- TPP + D-Xylulose5-phosphate ⇌ Glyceraldehyde3-phosphate + 2-(1,2-Dihydroxyethyl)-TPP in the cytosol. D-xylulose-5-phosphate:thiamin diphosphate (EC 2.2.1.1, 2.2.1.3), no gene assigned.
- TPP + Sedoheptulose7-phosphate ⇌ ribose-5-phosphate + 2-(1,2-Dihydroxyethyl)-TPP in the cytosol. D-Sedoheptulose-7-phosphate:thiamin diphosphate (EC 2.2.1.1), no gene assigned.
- CTP + D-fructose-6-phosphate → CDP + D-fructose-1,6-bisphosphate in the cytosol. CTP:D-fructose-6-phosphate 1-phosphotransferase (EC 2.7.1.11), no gene assigned.
- CTP + Sedoheptulose7-phosphate → CDP + Sedoheptulose 1,7-bisphosphate in the cytosol. CTP:Sedoheptulose 7-phosphate 1-phosphotransferase (EC 2.7.1.11), no gene assigned.
- CTP + N-Acylneuraminate → PPi + CMP-N-acylneuraminate in the cytosol. CTP:N-acylneuraminate cytidylyltransferase (EC 2.7.7.43), no gene assigned.
- CTP + 1,2-didodecanoyl-sn-glycerol 3-phosphate ⇌ PPi + CDP-1,2-didodecanoylglycerol in the cytosol. CDP-diacylglycerol synthetase (n-C12:0) (EC 2.7.7.41), no gene assigned.
- Glycerol-3-phosphate + CDP-1,2-didodecanoylglycerol ⇌ CMP + Phosphatidylglycerophosphate didodecanoyl in the cytosol. Phosphatidylglycerol synthase (n-C12:0) (EC 2.7.8.5), no gene assigned.
- H2O + Phosphatidylglycerophosphate didodecanoyl → Phosphate + H+ + Phosphatidylglycerol didodecanoyl in the cytosol. phosphatidylglycerol phosphate phosphatase (n-C14:0) (EC 3.1.3.27), no gene assigned.
- L-Serine + CDP-1,2-didodecanoylglycerol → CMP + H+ + phosphatidylserine didodecanoyl in the cytosol. Phosphatidylserine syntase (n-C12:0) (EC 2.7.8.8), no gene assigned.
- 2 H+ + phosphatidylserine didodecanoyl ⇌ CO2 + phosphatidylethanolamine didodecanoyl in the cytosol. Phosphatidylserine decarboxylase (n-C12:0) (EC 4.1.1.65), no gene assigned.
- CTP + 1,2-ditetradecanoyl-sn-glycerol 3-phosphate ⇌ PPi + CDP-1,2-ditetradecanoylglycerol in the cytosol. CDP-diacylglycerol synthetase (n-C14:0) (EC 2.7.7.41), no gene assigned.
- Glycerol-3-phosphate + CDP-1,2-ditetradecanoylglycerol ⇌ CMP + Phosphatidylglycerophosphate ditetradecanoyl in the cytosol. Phosphatidylglycerol synthase (n-C14:0) (EC 2.7.8.5), no gene assigned.
- H2O + Phosphatidylglycerophosphate ditetradecanoyl → Phosphate + H+ + Phosphatidylglycerol ditetradecanoyl in the cytosol. phosphatidylglycerol phosphate phosphatase (n-C14:0) (EC 3.1.3.27), no gene assigned.
- L-Serine + CDP-1,2-ditetradecanoylglycerol → CMP + H+ + phosphatidylserine ditetradecanoyl in the cytosol. Phosphatidylserine syntase (n-C14:0) (EC 2.7.8.8), no gene assigned.
- 2 H+ + phosphatidylserine ditetradecanoyl ⇌ CO2 + phosphatidylethanolamine ditetradecanoyl in the cytosol. Phosphatidylserine decarboxylase (n-C14:0) (EC 4.1.1.65), no gene assigned.
- CTP + 1,2-ditetradec-7-enoyl-sn-glycerol 3-phosphate ⇌ PPi + CDP-1,2-ditetradec-7-enoylglycerol in the cytosol. CDP-diacylglycerol synthetase (n-C14:1) (EC 2.7.7.41), no gene assigned.
- Glycerol-3-phosphate + CDP-1,2-ditetradec-7-enoylglycerol ⇌ CMP + Phosphatidylglycerophosphate ditetradec-7-enoyl in the cytosol. Phosphatidylglycerol synthase (n-C14:1) (EC 2.7.8.5), no gene assigned.
- H2O + Phosphatidylglycerophosphate ditetradec-7-enoyl → Phosphate + H+ + Phosphatidylglycerol ditetradec-7-enoyl in the cytosol. phosphatidylglycerol phosphate phosphatase (n-C14:1) (EC 3.1.3.27), no gene assigned.
- L-Serine + CDP-1,2-ditetradec-7-enoylglycerol → CMP + H+ + phosphatidylserine ditetradec-7-enoyl in the cytosol. Phosphatidylserine syntase (n-C14:1) (EC 2.7.8.8), no gene assigned.
- 2 H+ + phosphatidylserine ditetradec-7-enoyl ⇌ CO2 + phosphatidylethanolamine ditetradec-7-enoyl in the cytosol. Phosphatidylserine decarboxylase (n-C14:1) (EC 4.1.1.65), no gene assigned.
- CTP + 1,2-dihexadecanoyl-sn-glycerol 3-phosphate ⇌ PPi + CDP-1,2-dihexadecanoylglycerol in the cytosol. CDP-diacylglycerol synthetase (n-C16:0) (EC 2.7.7.41), no gene assigned.
- Glycerol-3-phosphate + CDP-1,2-dihexadecanoylglycerol → CMP + Phosphatidylglycerophosphate dihexadecanoyl in the cytosol. Phosphatidylglycerol synthase (n-C16:0) (EC 2.7.8.5), no gene assigned.
- H2O + Phosphatidylglycerophosphate dihexadecanoyl → Phosphate + H+ + Phosphatidylglycerol dihexadecanoyl in the cytosol. phosphatidylglycerol phosphate phosphatase (n-C16:0) (EC 3.1.3.27), no gene assigned.
- L-Serine + CDP-1,2-dihexadecanoylglycerol → CMP + H+ + phosphatidylserine dihexadecanoyl in the cytosol. Phosphatidylserine syntase (n-C16:0) (EC 2.7.8.8), no gene assigned.
- 2 H+ + phosphatidylserine dihexadecanoyl ⇌ CO2 + phosphatidylethanolamine dihexadecanoyl in the cytosol. Phosphatidylserine decarboxylase (n-C16:0) (EC 4.1.1.65), no gene assigned.
- CTP + 1,2-dihexadec-9-enoyl-sn-glycerol 3-phosphate ⇌ PPi + CDP-1,2-dihexadec-9-enoylglycerol in the cytosol. CDP-diacylglycerol synthetase (n-C16:1) (EC 2.7.7.41), no gene assigned.